filtered-Reactions.tbl (DriesClose/Validation-PaRMMoSaHN): purine deoxyribonucleosides degradation I
Organism: an organism or community that the file does not name
11 reactions and 2 genes.

1. Adenosine:phosphate alpha-D-ribosyltransferase (rxn01138_c0), EC 2.4.2.1
   Phosphate + Adenosine ⇌ Adenine + Ribose 1-phosphate  (cytosol)
   Genes: HFBJIN_16220 or HFBJIN_21045

2. Deoxyadenosine:orthophosphate ribosyltransferase (rxn01859_c0), EC 2.4.2.1
   Phosphate + Deoxyadenosine ⇌ Adenine + deoxyribose-1-phosphate  (cytosol)
   Genes: HFBJIN_16220 or HFBJIN_21045

3. Deoxyguanosine:orthophosphate ribosyltransferase (rxn01446_c0), EC 2.4.2.1
   Phosphate + Deoxyguanosine ⇌ Guanine + deoxyribose-1-phosphate  (cytosol)
   Genes: HFBJIN_16220 or HFBJIN_21045

4. guanosine:phosphate alpha-D-ribosyltransferase (rxn01548_c0), EC 2.4.2.1
   Phosphate + Guanosine ⇌ Ribose 1-phosphate + Guanine  (cytosol)
   Genes: HFBJIN_16220 or HFBJIN_21045

5. inosine:phosphate alpha-D-ribosyltransferase (rxn01358_c0), EC 2.4.2.1
   Phosphate + Inosine ⇌ Ribose 1-phosphate + HYXN  (cytosol)
   Genes: HFBJIN_16220 or HFBJIN_21045

6. Deoxyinosine:orthophosphate ribosyltransferase (rxn01985_c0), EC 2.4.2.1
   Phosphate + Deoxyinosine ⇌ HYXN + deoxyribose-1-phosphate  (cytosol)
   Genes: HFBJIN_16220 or HFBJIN_21045

7. deoxyuridine:orthophosphate 2-deoxy-D-ribosyltransferase (rxn01799_c0), EC 2.4.2.1
   Phosphate + Deoxyuridine ⇌ Uracil + deoxyribose-1-phosphate  (cytosol)
   Genes: HFBJIN_16220 or HFBJIN_21045

8. purine-nucleoside:phosphate ribosyltransferase (rxn01684_c0), EC 2.4.2.1
   Phosphate + Nebularine ⇌ Ribose 1-phosphate + Purine  (cytosol)
   Genes: HFBJIN_16220 or HFBJIN_21045

9. N-Ribosylnicotinamide:orthophosphate ribosyltransferase (rxn01646_c0), EC 2.4.2.1
   Phosphate + N-Ribosylnicotinamide → H+ + Ribose 1-phosphate + Nicotinamide  (cytosol)
   Genes: HFBJIN_16220 or HFBJIN_21045

10. Nicotinate D-ribonucleoside:orthophosphate ribosyltransferase (rxn01647_c0), EC 2.4.2.1
   Phosphate + Nicotinate D-ribonucleoside → H+ + Ribose 1-phosphate + Niacin  (cytosol)
   Genes: HFBJIN_16220 or HFBJIN_21045

11. Xanthosine:orthophosphate ribosyltransferase (rxn01649_c0), EC 2.4.2.1
   Phosphate + Xanthosine → Ribose 1-phosphate + XAN  (cytosol)
   Genes: HFBJIN_16220 or HFBJIN_21045

Genes: HFBJIN_16220, HFBJIN_21045